One subsystem of blankName (saracardoso/Metabolic_Models), a genome-scale metabolic model of Homo sapiens: 10 reactions and 3 genes.

1. 3- (4-Hydroxyphenyl-)Lactate Formation
   4-hydroxyphenylpyruvate + H+ + NADH => NAD+ + 4-hydroxyphenyllactate  (mitochondria)
   Evidence: PMID 11583838, 12232327 Closed in the default model.

2. 4-Hydroxycinnamate Formation
   4-hydroxyphenyllactate => H2O + 4-coumarate  (mitochondria)
   Evidence: PMID 11583838, 12232327 Closed in the default model.

3. P-Coumaroyl Coenzyme A Formation, EC 6.2.1.12
   ATP + CoA + 4-coumarate => AMP + PPi + 4-coumaroyl-CoA  (mitochondria)
   Evidence: PMID 11583838, 12232327 Closed in the default model.

4. 4-Hydroxybenzoyl Coenzyme A Formation
   CoA + H2O + NAD+ + 4-coumaroyl-CoA => acetyl-CoA + H+ + NADH + 4-hydroxybenzoyl-CoA  (mitochondria)
   Evidence: PMID 11583838, 12232327 Closed in the default model.

5. 4-Hydroxybenzoate Formation
   H2O + 4-hydroxybenzoyl-CoA => 4-hydroxybenzoate + CoA + H+  (mitochondria)
   Evidence: PMID 11583838, 12232327 Closed in the default model.

6. Hydroxylation of 3-Decaprenyl-4-Hydroxybenzoate (NADH)
   3-decaprenyl-4-hydroxybenzoate + H+ + NADH + O2 => 3,4-dihydroxy-5-all-trans-decaprenylbenzoate + H2O + NAD+  (mitochondria)
   Evidence: PMID 11051212

7. Ubiquinone Biosynthesis Monooxgenase Coq6
   2-methoxy-6-(all-trans-decaprenyl)phenol + O2 => H2O + 2-Decaprenyl-6-Methoxy-1,4-Benzoquinone  (mitochondria)
   Genes: COQ6
   Evidence: PMID 11051212, 1965190, 7380842

8. Ubiquinone Biosynthesis Methyltransferase Coq5
   SAM + 2-Decaprenyl-6-Methoxy-1,4-Benzoquinone => H+ + SAH + 2-Decaprenyl-6-Methoxy-3-Methyl-1,4-Benzoquinone  (mitochondria)
   Evidence: PMID 10777520, 1965190, 7380842

9. Ubiquinone Biosynthesis Coq7, EC 3.1.1.1
   H+ + NADPH + O2 + 2-Decaprenyl-6-Methoxy-3-Methyl-1,4-Benzoquinone => H2O + NADP+ + 2-Decaprenyl-5-Hydroxy-6-Methoxy-3-Methyl-1,4-Benzoquinone  (mitochondria)
   Genes: COQ7
   Evidence: PMID 11051212, 1965190, 7380842

10. Methyltransferase Coq3
   SAM + 2-Decaprenyl-5-Hydroxy-6-Methoxy-3-Methyl-1,4-Benzoquinone => H+ + SAH + ubiquinone  (mitochondria)
   Genes: COQ3
   Evidence: PMID 10777520, 11051212, 1965190, 7380842

Genes: COQ3, COQ6, COQ7

Subsystem: Ubiquinone synthesis